Pathway: Cobalamin transport and metabolism - Pedobacter sp. PACM 27299
KEGG pathway pep04980
Organism: Pedobacter sp. PACM 27299 (Prokaryotes > Bacteria > Bacteroidota > Pedobacter)
Genes are placed on KEGG's reference pathway by orthology. The organism may not use every step.
Class: Organismal Systems > Digestive system

Interactions and regulation (reference wiring, genes placed by orthology):
  AQ505_07585 [MMAB] activates Cob(II)alamin by binding.
  Cobamide coenzyme binds AQ505_25345 [MMAA].

Genes:
  AQ505_07585: cob(I)yrinic acid a c-diamide adenosyltransferase [K00798; EC 2.5.1.17]
  AQ505_25345: transporter [K07588; EC 3.6.5.-]
  AQ505_02560: methionine synthase [K00548; EC 2.1.1.13]
